Pyruvate metabolism in an organism or community that the file does not name
Subsystem of Leaf374 (apachecolab/GEM-Generation-Pipeline), a genome-scale metabolic model of an organism or community that the file does not name. It holds 22 reactions and 33 genes.

- D-Glyceraldehyde + H+ + NADH <-> Glycerol + NAD+ in the cytosol. Alcohol dehydrogenase (glycerol) (EC 1.1.1.21, 1.1.1.72), encoded by WP_056864437.1 or WP_056865852.1 or WP_228942746.1.
- Butanol + NAD+ <-> Butanal + H+ + NADH in the cytosol. Alcohol dehydrogenase (butanol) (EC 1.1.1.-), encoded by WP_056865846.1 or WP_056865852.1.
- Butanal + H+ + NADH <-> 1-Butanol + NAD+ in the cytosol. Butanol synthase (EC 1.1.1.-), encoded by WP_056865795.1 or WP_228942855.1 or WP_228942997.1.
- Aminoacetaldehyde + H_2O + NAD+ <-> Glycine + 2 H+ + NADH in the cytosol. Aminoacetaldehyde oxidation, encoded by WP_228941295.1.
- Aminoacetaldehyde C2H5NO + H_2O + NAD+ -> Glycine + 2 H+ + NADH in the cytosol. Aldehyde dehydrogenase  aminoacetaldehyde  NAD, encoded by WP_228941949.1.
- H_2O + L-Lactaldehyde + NAD+ -> 2 H+ + L-Lactate + NADH in the cytosol. Lactaldehyde dehydrogenase (EC 1.2.1.22), encoded by WP_228941357.1 or WP_228941949.1.
- 2 Ferricytochrome c C42H52FeN8O6S2 + L-Lactate -> 2 Ferrocytochrome c C42H53FeN8O6S2 + Pyruvate in the cytosol. L LACD, encoded by WP_228941299.1.
- 2-Oxobutanoate + H+ + Pyruvate -> (S)-2-Aceto-2-hydroxybutanoate + CO_2 in the cytosol. 2-aceto-2-hydroxybutanoate synthase (EC 2.2.1.6), encoded by WP_056862306.1 or WP_056904648.1.
- H_2O + Pyruvate + Ubiquinone-8 -> Acetate + CO_2 + Ubiquinol-8 in the cytosol. Pyruvate oxidase, encoded by WP_228942589.1.
- L-Lactate + Ubiquinone-8 -> Pyruvate + Ubiquinol-8 in the cytosol. L-Lactate dehydrogenase (ubiquinone) (EC 1.1.2.3), encoded by WP_228941218.1 and WP_228941219.1 and WP_228941312.1.
- L-Lactate + Menaquinone 8 -> Menaquinol 8 + Pyruvate in the cytosol. L-Lactate dehydrogenase (menaquinone) (EC 1.1.2.3), encoded by WP_228941218.1 and WP_228941219.1 and WP_228941312.1.
- L-Lactate <-> D-Lactate in the cytosol. Lactate racemase (EC 5.1.2.1), encoded by WP_228943257.1.
- D-Lactate + Ubiquinone-8 -> Pyruvate + Ubiquinol-8 in the cytosol. D-lactate dehydrogenase, encoded by WP_228942541.1.
- L-Malate + NADP+ -> CO_2 + NADPH + Pyruvate in the cytosol. Malic enzyme (NADP) (EC 1.1.1.40), encoded by WP_056864096.1 or WP_228942015.1.
- Dihydroxyacetone phosphate -> Methylglyoxal + Phosphate in the cytosol. Methylglyoxal synthase (EC 4.2.3.3), encoded by WP_228943088.1 (can also be spontaneous).
- H+ + Methylglyoxal + NADPH -> Acetol cytosol + NADP+ in the cytosol. Aldose reductase (methylglyoxal) (EC 1.1.1.-), encoded by WP_056863053.1 or WP_056865795.1 or WP_228941437.1 or WP_228942172.1 or WP_228942855.1 or WP_228942997.1 or WP_228943121.1.
- Acetol cytosol + H+ + NADPH -> (S)-Propane-1,2-diol + NADP+ in the cytosol. Aldose reductase (acetol), no gene assigned.
- Reduced glutathione + Methylglyoxal -> (R)-S-Lactoylglutathione in the cytosol. GLYCS_I, encoded by WP_228943097.1 or WP_228943331.1.
- (R)-S-Lactoylglutathione <-> Reduced glutathione + Methylglyoxal in the cytosol. Glyoxalase I; Ni-dependent (EC 4.4.1.5), encoded by WP_056903146.1.
- Reduced glutathione + Methylglyoxal -> (R)-S-Lactoylglutathione in the cytosol. Lactoylglutathione lyase (EC 4.4.1.5), encoded by WP_056903146.1.
- H_2O + (R)-S-Lactoylglutathione -> Reduced glutathione + H+ + D-Lactate in the cytosol. Hydroxyacylglutathione hydrolase (EC 3.1.2.6), encoded by WP_228942884.1 or WP_228942946.1 or WP_228943097.1.
- 2-Oxoglutarate + H+ -> CO_2 + Succinic semialdehyde in the cytosol. 2 oxoglutarate decarboxylase (EC 4.1.1.71), encoded by WP_228942471.1 or WP_228942717.1.